B. adolescentis H1 (complicatedZ/CGP): Streptomycin biosynthesis
Organism: an organism or community that the file does not name
4 reactions and 5 genes.
The model file names no subsystems; reactions are grouped by the subsystem or pathway that their identifiers have in BiGG, VMH, KEGG or MetaCyc, so a group may be only a fragment of its pathway.

reaction | equation | compartment | EC | gene rule | PMID
dTTP:alpha-D-glucose-1-phosphate thymidylyltransferase | Glucose-1-phosphate + TTP -> PPi + dTDPglucose | cytosol | 2.7.7.24 | AAJKHIPM_01907 | -
dTDPglucose 4,6-hydro-lyase | dTDPglucose -> H2O + dTDP-4-oxo-6-deoxy-D-glucose | cytosol | 4.2.1.46 | AAJKHIPM_01906 or AAJKHIPM_01590 | -
1D-myo-inositol-3-phosphate lyase (isomerizing) | D-glucose-6-phosphate <-> Inositol 3-phosphate | cytosol | 5.5.1.4 | AAJKHIPM_01002 | -
1D-myo-Inositol 3-phosphate phosphohydrolase | H2O + Inositol 3-phosphate -> Phosphate + L-Inositol | cytosol | 3.1.3.25 | AAJKHIPM_00574 | -